Arginine and proline metabolism in Shigella sonnei 4822 66
Subsystem of AGORA2 Shigella sonnei 4822 66, a genome-scale metabolic model of Shigella sonnei 4822 66, version 2.01. It holds 31 reactions and 27 genes.

1. 5-deoxyadenosine nuclosidase (5DOAN)
   5-Deoxyadenosine + H2O -> 5-deoxyribose + Adenine  (cytosol)

2. acetylornithine transaminase (ACOTA), EC 2.6.1.11
   N(2)-acetyl-L-ornithine + 2-Oxoglutarate <-> 2-acetamido-5-oxopentanoate + L-glutamate  (cytosol)
   Genes: 766164.3.4306_7.peg

3. glutamate 5-kinase (GLU5K), EC 2.7.2.11
   ATP + L-glutamate -> ADP + L-Glutamate 5-phosphate  (cytosol)
   Genes: 766164.3.289.peg

4. Glutamate-5-semialdehyde dehydrogenase, reversible (G5SDr), EC 1.2.1.41
   L-Glutamate 5-phosphate + H+ + NADPH <-> L-Glutamate 5-semialdehyde + NADP+ + phosphate  (cytosol)
   Genes: BD96_RS19615

5. ornithine transacetylase (ORNTAC), EC 2.3.1.35
   N(2)-acetyl-L-ornithine + L-glutamate <-> N-acetyl-L-glutamate(2-) + Ornithine  (cytosol)
   Genes: 766164.3.4305_17.peg

6. acetylglutamate kinase (ACGK), EC 2.7.2.8
   N-acetyl-L-glutamate(2-) + ATP -> N-acetyl-L-gamma-glutamyl phosphate(3-) + ADP  (cytosol)
   Genes: BD96_RS02170

7. Adenosylmethionine Decarboxylase (ADMDC), EC 4.1.1.50
   S-Adenosyl-L-methionine + H+ -> S-Adenosylmethioninamine + CO2  (cytosol)
   Genes: BD96_RS20360

8. allophanate hydrolase (ALPHNH), EC 3.5.1.54
   Allophanate + H2O + 3 H+ -> 2 CO2 + 2 Ammonium  (cytosol)
   Genes: BD96_RS18200 and BD96_RS18205

9. amidase (AMID), EC 3.5.1.4
   4-Guanidinobutanamide + H2O -> 4-Guanidinobutanoate + Ammonium  (cytosol)
   Genes: BD96_RS19775

10. amidase (AMID2), EC 3.5.1.4
   H2O + 2-Phenylacetamide -> Ammonium + phenylacetate  (cytosol)
   Genes: BD96_RS19775

11. amidase (AMID4), EC 3.5.1.4
   Acetamide + H2O -> Acetate + Ammonium  (cytosol)
   Genes: BD96_RS19775

12. amidase (AMID5), EC 3.5.1.4
   Acrylamide + H2O -> acrylate + Ammonium  (cytosol)
   Genes: BD96_RS19775

13. arginine decarboxylase (ARGDC), EC 4.1.1.19
   L-arginine + H+ -> agmatinium(2+) + CO2  (cytosol)
   Genes: BD96_RS01425 or BD96_RS07255

14. agmatinase (AGMT), EC 3.5.3.11
   agmatinium(2+) + H2O -> Putrescine + Urea  (cytosol)
   Genes: BD96_RS07260

15. Putrescine Transaminase (PTRCTA), EC 2.6.1.29
   2-Oxoglutarate + Putrescine -> 4-Aminobutanal + L-glutamate  (cytosol)
   Genes: BD96_RS0123795

16. Arginine succinyltransferase (AST), EC 2.3.1.109
   L-arginine + Succinyl-CoA -> CoA + H+ + N2-Succinyl-L-arginine  (cytosol)
   Genes: BD96_RS14490

17. Succinylarginine dihydrolase (SADH), EC 2.6.1.69
   2 H2O + 2 H+ + N2-Succinyl-L-arginine -> CO2 + 2 Ammonium + N2-Succinyl-L-ornithine  (cytosol)
   Genes: BD96_RS14485

18. Succinylornithine transaminase (SOTA), EC 2.6.1.81
   2-Oxoglutarate + N2-Succinyl-L-ornithine -> L-glutamate + N2-Succinyl-L-glutamate 5-semialdehyde  (cytosol)
   Genes: BD96_RS14495

19. Carbamate kinase (CBMK)
   ATP + CO2 + Ammonium -> ADP + Carbamoyl phosphate + 2 H+  (cytosol)
   Genes: BD96_RS19480 or BD96_RS18585

20. L-Erythro-4-Hydroxyglutamate:2-Oxoglutarate Aminotransferase (EHGLAT), EC 2.6.1.1
   2-Oxoglutarate + erythro-4-hydroxy-L-glutamate(1-) -> 4-hydroxy-2-oxoglutarate(2-) + L-glutamate  (cytosol)
   Genes: BD96_RS16335

21. 2-dehydro-3-deoxy-phosphogluconate aldolase (DDPGA), EC 4.1.2.14
   4-hydroxy-2-oxoglutarate(2-) <-> glyoxylate + Pyruvate  (cytosol)
   Genes: BD96_RS15000 and BD96_RS15000

22. gamma-glutamyl-gamma aminobutyric acid dehydrogenase (GGGABADr), EC 1.2.1.-
   gamma-glutamyl-gamma-butyraldehyde + H2O + NADP+ <-> gamma-glutamyl-gamma aminobutyric acid + 2 H+ + NADPH  (cytosol)
   Genes: BD96_RS26560 or BD96_RS12620

23. Gamma-glutamyl-gamma aminobutyric acid dehydrogenase, NAD (GGGABARr), EC 1.2.1.-
   gamma-glutamyl-gamma-butyraldehyde + H2O + NAD+ <-> gamma-glutamyl-gamma aminobutyric acid + 2 H+ + NADH  (cytosol)
   Genes: BD96_RS12620 or BD96_RS26560

24. methylthioadenosine nucleosidase (MTAN), EC 3.2.2.16
   5-Methylthioadenosine + H2O -> 5-Methylthio-D-ribose + Adenine  (cytosol)
   Genes: BD96_RS20165 and BD96_RS20165

25. L-ProlineNADP+ 5-oxidoreductase (P5CRyr), EC 1.5.1.2
   NADP+ + L-proline <-> 1-Pyrroline-5-carboxylate + 2 H+ + NADPH  (cytosol)
   Genes: BD96_RS19225

26. L-ProlineNAD+ 5-Oxidoreductase (PRO1x), EC 1.5.1.2, 1.5.99.8
   NAD+ + L-proline -> 1-Pyrroline-5-carboxylate + 2 H+ + NADH  (cytosol)
   Genes: BD96_RS19225

27. Proline Dehydrogenase (PROD2), EC 1.5.-.-, 1.5.99.8
   FAD + L-proline -> 1-Pyrroline-5-carboxylate + FADH2 + H+  (cytosol)
   Genes: BD96_RS16025

28. Proline dehydrogenase (trans-4-Hydroxy-L-proline) (PROD3), EC 1.5.99.8
   trans-4-hydroxy-L-proline + FAD <-> L-1-Pyrroline-3-hydroxy-5-carboxylate + FADH2 + H+  (cytosol)
   Genes: BD96_RS16025

29. Succinylglutamate desuccinylase (SGDS), EC 3.5.1.96
   H2O + N2-Succinyl-L-glutamate -> L-glutamate + Succinate  (cytosol)
   Genes: BD96_RS14480

30. Glutathionylspermidine amidase (GSPMDA), EC 3.5.1.78
   Glutathionylspermidine + H2O -> Reduced glutathione + Spermidine  (cytosol)
   Genes: BD96_RS07070

31. Glutathionylspermidine synthetase (GSPMDS), EC 6.3.1.8
   ATP + Reduced glutathione + Spermidine -> ADP + Glutathionylspermidine + H+ + phosphate  (cytosol)
   Genes: BD96_RS07070